A KEGG organism pathway
Organism: Sulfitobacter sp. DSM 110093 (Prokaryotes > Bacteria > Alphaproteobacteria > Rhodobacterales)
The steps and any description are KEGG's general ones. This genome's genes are matched to them by orthology.
Only part of this genome's gene assignments is listed here.

[Reactions]
* GTP => 2,5-Diamino-6-(5-phospho-D-ribosylamino)pyrimidin-4(3H)-one. GTP + 4 H2O <=> Formate + 2,5-Diamino-6-(5-phospho-D-ribosylamino)pyrimidin-4(3H)-one + 2 Orthophosphate (R00425, EC 3.5.4.25). Catalysed by 3,4-dihydroxy 2-butanone 4-phosphate synthase / GTP cyclohydrolase II: ribBA (DSM110093_02130).
* GTP => (8S)-3',8-Cyclo-7,8-dihydroguanosine 5'-triphosphate. GTP + S-Adenosyl-L-methionine + Reduced acceptor <=> (8S)-3',8-Cyclo-7,8-dihydroguanosine 5'-triphosphate + 5'-Deoxyadenosine + L-Methionine + Acceptor (R09394, EC 4.1.99.22). Catalysed by GTP 3',8-cyclase: moaA (DSM110093_01198).
* Molybdopterin => Adenylated molybdopterin. ATP + Molybdopterin <=> Diphosphate + Adenylated molybdopterin (R09726, EC 2.7.7.75). Catalysed by molybdopterin adenylyltransferase: moaB (DSM110093_00695).

This pathway is Folate biosynthesis - Sulfitobacter sp. DSM 110093.
KEGG pathway sulm00790
Class: Metabolism > Metabolism of cofactors and vitamins
